# Lysine biosynthesis - Prochlorococcus marinus MIT 9301
KEGG pathway pmg00300
Organism: Prochlorococcus marinus MIT 9301 (Prokaryotes > Bacteria > Cyanobacteriota > Prochlorococcus)
Projected from a reference pathway through KEGG orthologs, so not all of it need apply to this organism.
Class: Metabolism > Amino acid metabolism

Lysine biosynthesis, DAP aminotransferase pathway, aspartate => lysine (module M00527, complete in this genome):
(1) L-Aspartate => 4-Phospho-L-aspartate. ATP + L-Aspartate <=> ADP + 4-Phospho-L-aspartate (R00480, EC 2.7.2.4). Catalysed by aspartate kinase: lysC (P9301_18381).
(2) 4-Phospho-L-aspartate => L-Aspartate 4-semialdehyde. L-Aspartate 4-semialdehyde + Orthophosphate + NADP+ <=> 4-Phospho-L-aspartate + NADPH + H+ (R02291, EC 1.2.1.11). Catalysed by aspartate-semialdehyde dehydrogenase: asd (P9301_18441).
(3) L-Aspartate 4-semialdehyde => (2S,4S)-4-Hydroxy-2,3,4,5-tetrahydrodipicolinate. L-Aspartate 4-semialdehyde + Pyruvate <=> (2S,4S)-4-Hydroxy-2,3,4,5-tetrahydrodipicolinate + H2O (R10147, EC 4.3.3.7). Catalysed by 4-hydroxy-tetrahydrodipicolinate synthase: dapA (P9301_18431).
(4) (2S,4S)-4-Hydroxy-2,3,4,5-tetrahydrodipicolinate => 2,3,4,5-Tetrahydrodipicolinate. 2,3,4,5-Tetrahydrodipicolinate + NAD+ + H2O <=> (2S,4S)-4-Hydroxy-2,3,4,5-tetrahydrodipicolinate + NADH + H+ (R04198, EC 1.17.1.8). Catalysed by 4-hydroxy-tetrahydrodipicolinate reductase: dapB (P9301_10381). Alternatively: 2,3,4,5-Tetrahydrodipicolinate + NADP+ + H2O <=> (2S,4S)-4-Hydroxy-2,3,4,5-tetrahydrodipicolinate + NADPH + H+ (R04199, EC 1.17.1.8). Catalysed by 4-hydroxy-tetrahydrodipicolinate reductase: dapB.
(5) 2,3,4,5-Tetrahydrodipicolinate <=> LL-2,6-Diaminoheptanedioate. LL-2,6-Diaminoheptanedioate + 2-Oxoglutarate <=> 2,3,4,5-Tetrahydrodipicolinate + L-Glutamate + H2O (R07613, EC 2.6.1.83). Catalysed by LL-diaminopimelate aminotransferase: P9301_16911.
(6) LL-2,6-Diaminoheptanedioate <=> meso-2,6-Diaminoheptanedioate (R02735, EC 5.1.1.7). Catalysed by diaminopimelate epimerase: dapF (P9301_09711).
(7) meso-2,6-Diaminoheptanedioate => L-Lysine. meso-2,6-Diaminoheptanedioate <=> L-Lysine + CO2 (R00451, EC 4.1.1.20). Catalysed by diaminopimelate decarboxylase: lysA (P9301_11971).

Further reactions:
- N-Succinyl-2-L-amino-6-oxoheptanedioate <=> N-Succinyl-LL-2,6-diaminoheptanedioate. N-Succinyl-LL-2,6-diaminoheptanedioate + 2-Oxoglutarate <=> N-Succinyl-2-L-amino-6-oxoheptanedioate + L-Glutamate (R04475, EC 2.6.1.17). Catalysed by acetylornithine/N-succinyldiaminopimelate aminotransferase: argD (P9301_14871).
- meso-2,6-Diaminoheptanedioate => UDP-N-acetylmuramoyl-L-alanyl-gamma-D-glutamyl-meso-2,6-diaminopimelate. ATP + UDP-N-acetylmuramoyl-L-alanyl-D-glutamate + meso-2,6-Diaminoheptanedioate <=> ADP + Orthophosphate + UDP-N-acetylmuramoyl-L-alanyl-gamma-D-glutamyl-meso-2,6-diaminopimelate (R02788, EC 6.3.2.13). Catalysed by UDP-N-acetylmuramoyl-L-alanyl-D-glutamate--2,6-diaminopimelate ligase: murE (P9301_04321).
- UDP-N-acetylmuramoyl-L-alanyl-gamma-D-glutamyl-meso-2,6-diaminopimelate => UDP-N-acetylmuramoyl-L-alanyl-D-glutamyl-6-carboxy-L-lysyl-D-alanyl-D-alanine. ATP + UDP-N-acetylmuramoyl-L-alanyl-gamma-D-glutamyl-meso-2,6-diaminopimelate + D-Alanyl-D-alanine <=> ADP + Orthophosphate + UDP-N-acetylmuramoyl-L-alanyl-D-glutamyl-6-carboxy-L-lysyl-D-alanyl-D-alanine (R04617, EC 6.3.2.10). Catalysed by UDP-N-acetylmuramoyl-tripeptide--D-alanyl-D-alanine ligase: murF (P9301_06361).
- L-Homoserine <=> L-Aspartate 4-semialdehyde. L-Homoserine + NAD+ <=> L-Aspartate 4-semialdehyde + NADH + H+ (R01773, EC 1.1.1.3). Catalysed by homoserine dehydrogenase: thrA (P9301_11571).
- L-Homoserine <=> L-Aspartate 4-semialdehyde. L-Homoserine + NADP+ <=> L-Aspartate 4-semialdehyde + NADPH + H+ (R01775, EC 1.1.1.3). Catalysed by homoserine dehydrogenase: thrA.

Modules complete in this genome:
- Lysine biosynthesis, DAP aminotransferase pathway, aspartate => lysine (M00527)
